indole-3-acetate biosynthesis VI (bacteria) in an organism or community that the file does not name
Subsystem of Mada106 (Talon-Jost/SynCom), a genome-scale metabolic model of an organism or community that the file does not name. It holds 3 reactions and 2 genes.

- 2-Oxoglutarate + L-Tryptophan ⇌ L-Glutamate + Indolepyruvate in the cytosol. L-Tryptophan:2-oxoglutarate aminotransferase (EC 2.6.1.1, 2.6.1.57, 2.6.1.27), encoded by gnl_DSMZ_unitig_0_quiver_consensus_525012_523801.
- 2-Oxoglutarate + 5-Hydroxy-L-tryptophan ⇌ L-Glutamate + 5-Hydroxyindolepyruvate in the cytosol. 5-Hydroxy-L-tryptophan:2-oxoglutarate aminotransferase (EC 2.6.1.1, 2.6.1.57, 2.6.1.27), encoded by gnl_DSMZ_unitig_0_quiver_consensus_525012_523801.
- H+ + Indolepyruvate → CO2 + Indoleacetaldehyde in the cytosol. 3-(indol-3-yl)pyruvate carboxy-lyase [(2-indol-3-yl)acetaldehyde-forming] (EC 4.1.1.43), encoded by gnl_DSMZ_unitig_0_quiver_consensus_2817592_2816633.